354356.0 (lanl/friendlyNets): Phenylalanine, tyrosine and tryptophan biosynthesis
Organism: Niastella koreensis
18 reactions and 16 genes.
The model file names no subsystems; reactions are grouped by the subsystem or pathway that their identifiers have in BiGG, VMH, KEGG or MetaCyc, so a group may be only a fragment of its pathway.

reaction | equation | compartment | EC | gene rule | PMID
ATP:shikimate 3-phosphotransferase | Shikimate + ATP → 3-phosphoshikimate + ADP + H+ | cytosol | 2.7.1.71 | WP_014220713.1 | -
Phosphoenolpyruvate:3-phosphoshikimate 5-O-(1-carboxyvinyl)-transferase | Phosphoenolpyruvate + 3-phosphoshikimate ⇌ Phosphate + 5-O--1-Carboxyvinyl-3-phosphoshikimate | cytosol | 2.5.1.19 | WP_014220674.1 | -
5-O-(1-Carboxyvinyl)-3-phosphoshikimate phosphate-lyase (chorismate-forming) | 5-O--1-Carboxyvinyl-3-phosphoshikimate → Phosphate + Chorismate | cytosol | 4.2.3.5 | WP_014220673.1 | -
Chorismate pyruvate-lyase (amino-accepting) | Chorismate + L-Glutamine → Anthranilate + Pyruvate + L-Glutamate + H+ | cytosol | 4.1.3.27 | WP_014216668.1 and WP_014216669.1 | -
N-(5-Phospho-D-ribosyl)anthranilate:pyrophosphate phosphoribosyl-transferase | Anthranilate + PRPP → PPi + H+ + N-5-phosphoribosyl-anthranilate | cytosol | 2.4.2.18 | WP_014216670.1 | -
N-(5-Phospho-beta-D-ribosyl)anthranilate ketol-isomerase | N-5-phosphoribosyl-anthranilate ⇌ 1-(2-carboxyphenylamino)-1-deoxyribulose 5-phosphate | cytosol | 5.3.1.24 | WP_014216672.1 | -
1-(2-Carboxyphenylamino)-1-deoxy-D-ribulose-5-phosphate carboxy-lyase(cyclizing) | H+ + 1-(2-carboxyphenylamino)-1-deoxyribulose 5-phosphate → H2O + CO2 + Indoleglycerol phosphate | cytosol | 4.1.1.48 | WP_014216671.1 | -
(1S,2R)-1-C-(indol-3-yl)glycerol 3-phosphate D-glyceraldehyde-3-phosphate-lyase | Indoleglycerol phosphate ⇌ Glyceraldehyde3-phosphate + indol | cytosol | 4.1.2.8, 4.2.1.20 | WP_014216674.1 and WP_014216675.1 | -
L-serine hydro-lyase (adding indole; L-tryptophan-forming) | L-Serine + indol → L-Tryptophan + H2O | cytosol | 4.2.1.122, 4.2.1.20 | WP_014216674.1 and WP_014216675.1 | -
Chorismate pyruvatemutase | Chorismate → Prephenate | cytosol | 5.4.99.5 | WP_014220681.1 or WP_107685720.1 | -
Prephenate:NAD+ oxidoreductase(decarboxylating) | Prephenate + NAD → p-hydroxyphenylpyruvate + NADH + CO2 | cytosol | 1.3.1.12 | WP_014220679.1 or WP_014220674.1 | -
Prephenate:NADP+ oxidoreductase(decarboxylating) | NADP + Prephenate → NADPH + CO2 + p-hydroxyphenylpyruvate | cytosol | 1.3.1.13 | WP_014220679.1 | -
prephenate hydro-lyase (decarboxylating; phenylpyruvate-forming) | H+ + Prephenate → H2O + CO2 + Phenylpyruvate | cytosol | 4.2.1.51, 4.2.1.91 | WP_107685720.1 or WP_014220681.1 | -
chorismate pyruvate-lyase (amino-accepting; anthranilate-forming) | NH3 + Chorismate → H2O + Pyruvate + H+ + Anthranilate | cytosol | 4.1.3.27 | WP_014216668.1 and WP_014216669.1 | -
Shikimate:NADP+ 3-oxidoreductase | NADP + Shikimate ⇌ 3-Dehydroshikimate + NADPH + H+ | cytosol | 1.1.1.25, 1.1.1.282 | WP_014220870.1 | -
Phosphoenolpyruvate:D-erythrose-4-phosphate C-(1-carboxyvinyl)transferase (phosphate hydrolysing, 2-carboxy-2-oxoethyl-forming) | H2O + Phosphoenolpyruvate + D-Erythrose4-phosphate → Phosphate + DAHP | cytosol | 2.5.1.54, 4.1.2.15 | WP_107685720.1 | -
2-Dehydro-3-deoxy-D-arabino-heptonate 7-phosphate phosphate-lyase (cyclyzing) | DAHP → 5-Dehydroquinate + Phosphate | cytosol | 4.2.3.4 | WP_014220675.1 | -
3-Dehydroquinate hydro-lyase | 5-Dehydroquinate → H2O + 3-Dehydroshikimate | cytosol | 4.2.1.10 | WP_014220624.1 | -